One subsystem of RA8 (SystemsBioinformatics/pub-data), a genome-scale metabolic model of Pseudomonas putida KT2440: 6 reactions and 11 genes.

reaction | equation | compartment | EC | gene rule | PMID
aspartate semialdehyde dehydrogenase;aspartate-semialdehyde dehydrogenase;aspartate-beta-semialdehyde dehydrogenase | L-aspartate-semialdehyde + NADP+ + phosphate <-> L-aspartyl-4-phosphate + NADPH + H+ | system | 1.2.1.11 | PP_1989 or PP_1992 | -
aspartate kinase;aspartokinase | ATP + L-aspartate <-> ADP + L-aspartyl-4-phosphate | system | 2.7.2.4 | PP_4473 | -
4-hydroxy-tetrahydrodipicolinate synthase | L-aspartate-semialdehyde + pyruvate -> (2S,4S)-4-hydroxy-2,3,4,5-tetrahydrodipicolinate + H+ + H2O | system | 4.3.3.7 | PP_1237 or PP_2036 or PP_2639 | 20503968
4-hydroxy-tetrahydrodipicolinate reductase | (2S,4S)-4-hydroxy-2,3,4,5-tetrahydrodipicolinate + NADPH + H+ -> (S)-2,3,4,5-tetrahydrodipicolinate + NADP+ + H2O | system | 1.17.1.8 | PP_4725 | 4378965
diaminopimelate epimerase | L,L-diaminopimelate <-> meso-diaminopimelate | system | 5.1.1.7 | PP_3790 or PP_5228 | -
diaminopimelate decarboxylase | meso-diaminopimelate + H+ -> CO2 + L-lysine | system | 4.1.1.20 | PP_2077 or PP_5227 | -

Subsystem: L-lysine biosynthesis II